NparisiiERTm1 (maureencarey/paradigm): Cysteine Metabolism
Organism: an organism or community that the file does not name
4 reactions and 7 genes.
The model file names no subsystems; reactions are grouped by the subsystem or pathway that their identifiers have in BiGG, VMH, KEGG or MetaCyc, so a group may be only a fragment of its pathway.

reaction | equation | compartment | EC | gene rule | PMID
AMPTASECG: Alanyl aminopeptidase (cys-gly) | Cys Gly + H2O -> L-Cysteine + Glycine | cytosol | 3.4.13.18, 3.4.11.23, 3.4.13.-, 3.4.11.1, 3.4.11.2 | NEPG_01252-t26_1-p1 or NEPG_01658-t26_1-p1 | -
BPNT: 3',5'-bisphosphate nucleotidase | H2O + Adenosine 3',5'-bisphosphate -> AMP + Phosphate | cytosol | 3.1.3.7, 3.1.3.97 | NEPG_01087-t26_1-p1 | -
SADT2: Sulfate adenyltransferase | ATP + GTP + H2O + Sulfate -> Adenosine 5'-phosphosulfate + GDP + Phosphate + Diphosphate | cytosol | 2.7.7.4 | NEPG_00399-t26_1-p1 or NEPG_00857-t26_1-p1 or NEPG_01407-t26_1-p1 | -
SLCYSS: O-acetyl-L-serine sulfhydrylase | O-Acetyl-L-serine + Thiosulfate -> Acetate + S-Sulfo-L-cysteine | cytosol | 2.5.1.47 | NEPG_01744-t26_1-p1 | -

Genes: NEPG_01252-t26_1-p1, NEPG_01658-t26_1-p1, NEPG_01087-t26_1-p1, NEPG_00399-t26_1-p1, NEPG_00857-t26_1-p1, NEPG_01407-t26_1-p1, NEPG_01744-t26_1-p1